Glycerolipid metabolism - Escherichia coli KO11FL
KEGG pathway ekf00561
Organism: Escherichia coli KO11FL (Prokaryotes > Bacteria > Enterobacteria > Escherichia)
Derived from the reference map by orthology, which does not show that the pathway is active here.
Class: Metabolism > Lipid metabolism

Reactions
sn-Glycerol 3-phosphate => 1-Acyl-sn-glycerol 3-phosphate. sn-Glycerol 3-phosphate + Acyl-CoA <=> 1-Acyl-sn-glycerol 3-phosphate + CoA (R00851, EC 2.3.1.15). Catalysed by glycerol-3-phosphate O-acyltransferase: plsB (KO11_02155).
1-Acyl-sn-glycerol 3-phosphate => Phosphatidate. Phosphatidate + CoA <=> 1-Acyl-sn-glycerol 3-phosphate + Acyl-CoA (R02241, EC 2.3.1.51). Catalysed by 1-acyl-sn-glycerol-3-phosphate acyltransferase: plsC (KO11_07600).
Glycerol => sn-Glycerol 3-phosphate. ATP + Glycerol <=> ADP + sn-Glycerol 3-phosphate (R00847, EC 2.7.1.30). Catalysed by glycerol kinase: glpK (KO11_02725).
Acyl phosphate + sn-Glycerol 3-phosphate => 1-Acyl-sn-glycerol 3-phosphate. Acyl phosphate + sn-Glycerol 3-phosphate <=> 1-Acyl-sn-glycerol 3-phosphate + Orthophosphate (R12241, EC 2.3.1.275). Catalysed by acyl phosphate:glycerol-3-phosphate acyltransferase: ygiH (KO11_07420).
1,2-Diacyl-sn-glycerol => Phosphatidate. ATP + 1,2-Diacyl-sn-glycerol <=> ADP + Phosphatidate (R02240, EC 2.7.1.107). Catalysed by diacylglycerol kinase (ATP): dgkA (KO11_02150).
Digalactosyl-diacylglycerol => 1,2-Diacyl-3-beta-D-galactosyl-sn-glycerol. Digalactosyl-diacylglycerol + H2O <=> 1,2-Diacyl-3-beta-D-galactosyl-sn-glycerol + D-Galactose (R04470, EC 3.2.1.22). Catalysed by alpha-galactosidase: melA (KO11_01740).
Glycerol <=> Glycerone. Glycerol + NAD+ <=> Glycerone + NADH + H+ (R01034, EC 1.1.1.6). Catalysed by glycerol dehydrogenase: gldA (KO11_02600).
Glycerone => Glycerone phosphate. Phosphoenolpyruvate + Glycerone <=> Pyruvate + Glycerone phosphate (R01012, EC 2.7.1.121). Catalysed by phosphoenolpyruvate---glycerone phosphotransferase subunit DhaK: dhaK (KO11_16825); phosphoenolpyruvate---glycerone phosphotransferase subunit DhaL: dhaL (KO11_16830); phosphoenolpyruvate---glycerone phosphotransferase subunit DhaM: dhaM (KO11_16835).
D-Glycerate => 2-Phospho-D-glycerate. D-Glycerate + ATP <=> 2-Phospho-D-glycerate + ADP (R08572, EC 2.7.1.165). Catalysed by glycerate 2-kinase: garK (KO11_07055), glxK (KO11_21020).
Glycerol <=> D-Glyceraldehyde. Glycerol + NADP+ <=> D-Glyceraldehyde + NADPH + H+ (R01041, EC 1.1.1.2). Catalysed by alcohol dehydrogenase (NADP+): yahK (KO11_21950).
Acyl-[acyl-carrier protein] => Acyl phosphate. Acyl-[acyl-carrier protein] + Orthophosphate <=> Acyl phosphate + Acyl-carrier protein (R12240, EC 2.3.1.274). Catalysed by phosphate acyltransferase: plsX (KO11_17270).
